Peptidoglycan biosynthesis - Bacillus sp. LM 4-2
KEGG pathway balm00550
Organism: Bacillus sp. LM 4-2 (Prokaryotes > Bacteria > Bacilli > Bacillus)
Derived from the reference map by orthology, which does not show that the pathway is active here.
Class: Metabolism > Glycan biosynthesis and metabolism

## Reactions
* UDP-N-acetyl-alpha-D-glucosamine => UDP-N-acetyl-3-(1-carboxyvinyl)-D-glucosamine. Phosphoenolpyruvate + UDP-N-acetyl-alpha-D-glucosamine <=> UDP-N-acetyl-3-(1-carboxyvinyl)-D-glucosamine + Orthophosphate (R00660, EC 2.5.1.7). Catalysed by UDP-N-acetylglucosamine 1-carboxyvinyltransferase: BsLM_3703, BsLM_3738.
* UDP-N-acetyl-3-(1-carboxyvinyl)-D-glucosamine => UDP-N-acetylmuramate. UDP-N-acetylmuramate + NAD+ <=> UDP-N-acetyl-3-(1-carboxyvinyl)-D-glucosamine + NADH + H+ (R03191, EC 1.3.1.98). Catalysed by UDP-N-acetylmuramate dehydrogenase: BsLM_1621.
* UDP-N-acetylmuramate => UDP-N-acetylmuramoyl-L-alanine. ATP + UDP-N-acetylmuramate + L-Alanine <=> ADP + Orthophosphate + UDP-N-acetylmuramoyl-L-alanine (R03193, EC 6.3.2.8). Catalysed by UDP-N-acetylmuramate--alanine ligase: BsLM_2965.
* UDP-N-acetylmuramoyl-L-alanine => UDP-N-acetylmuramoyl-L-alanyl-D-glutamate. ATP + UDP-N-acetylmuramoyl-L-alanine + D-Glutamate <=> ADP + Orthophosphate + UDP-N-acetylmuramoyl-L-alanyl-D-glutamate (R02783, EC 6.3.2.9). Catalysed by UDP-N-acetylmuramoylalanine--D-glutamate ligase: BsLM_1618.
* UDP-N-acetylmuramoyl-L-alanyl-gamma-D-glutamyl-L-lysine + D-Alanyl-D-alanine => UDPMurNAc(oyl-L-Ala-D-gamma-Glu-L-Lys-D-Ala-D-Ala). ATP + UDP-N-acetylmuramoyl-L-alanyl-gamma-D-glutamyl-L-lysine + D-Alanyl-D-alanine <=> ADP + Orthophosphate + UDPMurNAc(oyl-L-Ala-D-gamma-Glu-L-Lys-D-Ala-D-Ala) (R04573, EC 6.3.2.10). Catalysed by UDP-N-acetylmuramoyl-tripeptide--D-alanyl-D-alanine ligase: BsLM_0483.
* UDPMurNAc(oyl-L-Ala-D-gamma-Glu-L-Lys-D-Ala-D-Ala) + di-trans,poly-cis-Undecaprenyl phosphate => MurAc(oyl-L-Ala-D-gamma-Glu-L-Lys-D-Ala-D-Ala)-diphospho-undecaprenol. UDPMurNAc(oyl-L-Ala-D-gamma-Glu-L-Lys-D-Ala-D-Ala) + di-trans,poly-cis-Undecaprenyl phosphate <=> UMP + MurAc(oyl-L-Ala-D-gamma-Glu-L-Lys-D-Ala-D-Ala)-diphospho-undecaprenol (R05629, EC 2.7.8.13). Catalysed by phospho-N-acetylmuramoyl-pentapeptide-transferase: BsLM_1617.
* MurAc(oyl-L-Ala-D-gamma-Glu-L-Lys-D-Ala-D-Ala)-diphospho-undecaprenol => Undecaprenyl-diphospho-N-acetylmuramoyl-(N-acetylglucosamine)-L-alanyl-gamma-D-glutamyl-L-lysyl-D-alanyl-D-alanine. MurAc(oyl-L-Ala-D-gamma-Glu-L-Lys-D-Ala-D-Ala)-diphospho-undecaprenol + UDP-N-acetyl-alpha-D-glucosamine <=> Undecaprenyl-diphospho-N-acetylmuramoyl-(N-acetylglucosamine)-L-alanyl-gamma-D-glutamyl-L-lysyl-D-alanyl-D-alanine + UDP (R05662, EC 2.4.1.227). Catalysed by UDP-N-acetylglucosamine--N-acetylmuramyl-(pentapeptide) pyrophosphoryl-undecaprenol N-acetylglucosamine transferase: BsLM_1620.
* UDP-N-acetylmuramoyl-L-alanyl-D-glutamate => UDP-N-acetylmuramoyl-L-alanyl-gamma-D-glutamyl-meso-2,6-diaminopimelate. ATP + UDP-N-acetylmuramoyl-L-alanyl-D-glutamate + meso-2,6-Diaminoheptanedioate <=> ADP + Orthophosphate + UDP-N-acetylmuramoyl-L-alanyl-gamma-D-glutamyl-meso-2,6-diaminopimelate (R02788, EC 6.3.2.13). Catalysed by UDP-N-acetylmuramoyl-L-alanyl-D-glutamate--2,6-diaminopimelate ligase: BsLM_1616.
* UDP-N-acetylmuramoyl-L-alanyl-gamma-D-glutamyl-meso-2,6-diaminopimelate + D-Alanyl-D-alanine => UDP-N-acetylmuramoyl-L-alanyl-D-glutamyl-6-carboxy-L-lysyl-D-alanyl-D-alanine. ATP + UDP-N-acetylmuramoyl-L-alanyl-gamma-D-glutamyl-meso-2,6-diaminopimelate + D-Alanyl-D-alanine <=> ADP + Orthophosphate + UDP-N-acetylmuramoyl-L-alanyl-D-glutamyl-6-carboxy-L-lysyl-D-alanyl-D-alanine (R04617, EC 6.3.2.10). Catalysed by UDP-N-acetylmuramoyl-tripeptide--D-alanyl-D-alanine ligase: BsLM_0483.
* UDP-N-acetylmuramoyl-L-alanyl-D-glutamyl-6-carboxy-L-lysyl-D-alanyl-D-alanine + di-trans,poly-cis-Undecaprenyl phosphate => Undecaprenyl-diphospho-N-acetylmuramoyl-L-alanyl-D-glutamyl-meso-2,6-diaminopimeloyl-D-alanyl-D-alanine. UDP-N-acetylmuramoyl-L-alanyl-D-glutamyl-6-carboxy-L-lysyl-D-alanyl-D-alanine + di-trans,poly-cis-Undecaprenyl phosphate <=> UMP + Undecaprenyl-diphospho-N-acetylmuramoyl-L-alanyl-D-glutamyl-meso-2,6-diaminopimeloyl-D-alanyl-D-alanine (R05630, EC 2.7.8.13). Catalysed by phospho-N-acetylmuramoyl-pentapeptide-transferase: BsLM_1617.
* Undecaprenyl-diphospho-N-acetylmuramoyl-L-alanyl-D-glutamyl-meso-2,6-diaminopimeloyl-D-alanyl-D-alanine => Undecaprenyl-diphospho-N-acetylmuramoyl-(N-acetylglucosamine)-L-alanyl-D-glutamyl-meso-2,6-diaminopimeloyl-D-alanyl-D-alanine. Undecaprenyl-diphospho-N-acetylmuramoyl-L-alanyl-D-glutamyl-meso-2,6-diaminopimeloyl-D-alanyl-D-alanine + UDP-N-acetyl-alpha-D-glucosamine <=> Undecaprenyl-diphospho-N-acetylmuramoyl-(N-acetylglucosamine)-L-alanyl-D-glutamyl-meso-2,6-diaminopimeloyl-D-alanyl-D-alanine + UDP (R05032, EC 2.4.1.227). Catalysed by UDP-N-acetylglucosamine--N-acetylmuramyl-(pentapeptide) pyrophosphoryl-undecaprenol N-acetylglucosamine transferase: BsLM_1620.
* UDP-N-acetyl-3-(1-carboxyvinyl)-D-glucosamine => UDP-N-acetylmuramate. UDP-N-acetylmuramate + NADP+ <=> UDP-N-acetyl-3-(1-carboxyvinyl)-D-glucosamine + NADPH + H+ (R03192, EC 1.3.1.98). Catalysed by UDP-N-acetylmuramate dehydrogenase: BsLM_1621.
* D-Alanine <=> D-Alanyl-D-alanine. ATP + 2 D-Alanine <=> ADP + Orthophosphate + D-Alanyl-D-alanine (R01150, EC 6.3.2.4). Catalysed by D-alanine-D-alanine ligase: BsLM_0482.
* di-trans,poly-cis-Undecaprenol => di-trans,poly-cis-Undecaprenyl phosphate. ATP + di-trans,poly-cis-Undecaprenol <=> ADP + di-trans,poly-cis-Undecaprenyl phosphate (R05626, EC 2.7.1.66). Catalysed by undecaprenol kinase: BsLM_2489.
* trans,trans-Farnesyl diphosphate => di-trans,poly-cis-Undecaprenyl diphosphate. trans,trans-Farnesyl diphosphate + 8 Isopentenyl diphosphate <=> di-trans,poly-cis-Undecaprenyl diphosphate + 8 Diphosphate (R06447, EC 2.5.1.31). Catalysed by undecaprenyl diphosphate synthase: BsLM_1751.
* di-trans,poly-cis-Undecaprenyl diphosphate => di-trans,poly-cis-Undecaprenyl phosphate. di-trans,poly-cis-Undecaprenyl diphosphate + H2O <=> di-trans,poly-cis-Undecaprenyl phosphate + Orthophosphate (R05627, EC 3.6.1.27). Catalysed by undecaprenyl-diphosphatase: BsLM_3103; undecaprenyl-diphosphatase: BsLM_3674.

## Other genes on the map
* BsLM_2175: peptidoglycan glycosyltransferase [K05366; EC 2.4.99.28, 3.4.16.4]
* BsLM_1052: penicillin-binding protein 2C [K12555; EC 2.4.99.28, 3.4.16.4]
* BsLM_3144: transglycosylase domain protein [K18770; EC 2.4.99.28, 3.4.16.4]
* BsLM_3778: sporulation specific penicillin-binding protein [K21464; EC 2.4.99.28, 3.4.16.4]
* BsLM_1614: penicillin-binding protein 2B [K08724]
* BsLM_1615: penicillin-binding protein [K08384]
* BsLM_2458: penicillin-binding Protein dimerization domain family [K21465]
* BsLM_1487: hypothetical protein [K21466]
* BsLM_2298: D-alanyl-D-alanine carboxypeptidase [K07258; EC 3.4.16.4]
* BsLM_0012: D-alanyl-D-alanine carboxypeptidase [K07258; EC 3.4.16.4]
* BsLM_2265: penicillin-binding protein 5* [K07258; EC 3.4.16.4]
* BsLM_1946: penicillin-binding protein (D-alanyl-D-alanine carboxypeptidase) [K07259; EC 3.4.16.4, 3.4.21.-]
* BsLM_0177: hypothetical protein [K21469; EC 3.4.16.4]
* BsLM_2085: D-alanyl-D-alanine carboxypeptidase lipoprotein [K07260; EC 3.4.17.14]
